Alternate Carbon Metabolism in an organism or community that the file does not name
Subsystem of E. coli iJR904 (bioasp/meneco-pp), a genome-scale metabolic model of an organism or community that the file does not name. It holds 157 reactions.
The model file names no subsystems; reactions are grouped by the subsystem or pathway that their identifiers have in BiGG, VMH, KEGG or MetaCyc, so a group may be only a fragment of its pathway.

1. 3-hydroxycinnamate hydroxylase, EC 1.14.13.127
   3-hydroxycinnamic acid + H+ + Nicotinamide adenine dinucleotide - reduced + O2 -> 2,3-dihydroxicinnamic acid + H2O + Nicotinamide adenine dinucleotide  (cytosol)

2. 2,3-dihydroxycinnamate 1,2-dioxygenase, EC 1.13.11.16
   2,3-dihydroxicinnamic acid + O2 -> H+ + 2-hydroxy-6-ketononatrienedioate  (cytosol)

3. 2-hydroxy-6-ketononotrienedioate hydrolase, EC 3.7.1.14
   H2O + 2-hydroxy-6-ketononatrienedioate -> H+ + 2-Oxopent-4-enoate + Fumarate  (cytosol)

4. 3-keto-L-gulonate kinase, EC 2.7.1.53
   3-Dehydro-L-gulonate + ATP C10H12N5O13P3 -> ADP C10H12N5O10P2 + H+ + 3-keto-L-gulonate-6-phosphate  (cytosol)

5. 3-keto-L-gulonate 6-phosphate decarboxylase, EC 4.1.1.85
   3-keto-L-gulonate-6-phosphate + H+ -> CO2 + xu5p-L  (cytosol)

6. L-xylulose 5-phosphate 3-epimerase, EC 5.-.-.-, 5.1.3.22
   xu5p-L -> ru5p-L  (cytosol)

7. L-ribulose-phosphate 4-epimerase, EC 5.1.3.4
   ru5p-L <-> xu5p-D  (cytosol)

8. Arabinose-5-phosphate isomerase, EC 5.3.1.13
   ru5p-D <-> D-Arabinose 5-phosphate  (cytosol)

9. Alpha-amylase
   1,4-alpha-D-glucan -> Maltohexaose  (cytosol)

10. Amylomaltase (maltohexaose), EC 2.4.1.25
   Maltose C12H22O11 + Maltohexaose -> glc-D + Maltoheptaose  (cytosol)

11. D-glucose O-acetyltransferase, EC 2.3.1.79
   Acetyl-CoA + glc-D <-> acglc-D + Coenzyme A  (cytosol)

12. Xylose isomerase, EC 5.3.1.5
   glc-D <-> D-Fructose  (cytosol)

13. Hexokinase (D-fructose:ATP), EC 2.7.1.1, 2.7.1.4
   ATP C10H12N5O13P3 + D-Fructose -> ADP C10H12N5O10P2 + H+ + D-Fructose 6-phosphate  (cytosol)

14. D-fructose 6-phosphate phosphatase
   D-Fructose 6-phosphate + H2O -> Phosphate + D-Fructose  (cytosol)

15. Mannitol-1-phosphate 5-dehydrogenase, EC 1.1.1.17
   D-Mannitol 1-phosphate + Nicotinamide adenine dinucleotide <-> H+ + D-Fructose 6-phosphate + Nicotinamide adenine dinucleotide - reduced  (cytosol)

16. Mannose-6-phosphate isomerase, EC 5.3.1.8
   D-Mannose 6-phosphate <-> D-Fructose 6-phosphate  (cytosol)

17. Sorbitol-6-phosphate dehydrogenase, EC 1.1.1.140
   Nicotinamide adenine dinucleotide + D-Sorbitol 6-phosphate <-> H+ + D-Fructose 6-phosphate + Nicotinamide adenine dinucleotide - reduced  (cytosol)

18. Maltodextrin phosphorylase (maltoheptaose), EC 2.4.1.1
   Maltoheptaose + Phosphate <-> Maltohexaose + D-Glucose 1-phosphate  (cytosol)

19. Maltodextrin phosphorylase (maltopentaose), EC 2.4.1.1
   Maltopentaose + Phosphate <-> D-Glucose 1-phosphate + Maltotetraose  (cytosol)

20. Maltodextrin phosphorylase (maltohexaose), EC 2.4.1.1
   Maltohexaose + Phosphate <-> D-Glucose 1-phosphate + Maltopentaose  (cytosol)

21. Phosphoglucomutase, EC 5.4.2.2, 5.4.2.5, 5.4.2.8
   D-Glucose 1-phosphate <-> D-Glucose 6-phosphate  (cytosol)

22. Fructoselysine phosphate deglycase
   Fructoselysine Phosphate + H2O <-> D-Glucose 6-phosphate + lys-L  (cytosol)

23. Alpha,alpha-trehalose-phosphate synthase (UDP-forming), EC 2.4.1.15
   D-Glucose 6-phosphate + UDPglucose -> Alpha,alpha'-Trehalose 6-phosphate + H+ + UDP C9H11N2O12P2  (cytosol)

24. Trehalose-6-phosphate hydrolase, EC 3.2.1.122, 3.2.1.93
   H2O + Alpha,alpha'-Trehalose 6-phosphate -> D-Glucose 6-phosphate + glc-D  (cytosol)

25. Trehalose-phosphatase, EC 3.1.3.12
   H2O + Alpha,alpha'-Trehalose 6-phosphate -> Phosphate + Trehalose  (cytosol)

26. UDPglucose--hexose-1-phosphate uridylyltransferase, EC 2.7.7.12
   Alpha-D-Galactose 1-phosphate + UDPglucose <-> D-Glucose 1-phosphate + UDPgalactose  (cytosol)

27. Maltodextrin glucosidase (maltopentaose), EC 3.2.1.20, 3.2.1.74
   H2O + Maltopentaose -> Maltotetraose + glc-D  (cytosol)

28. Amylomaltase (maltotetraose), EC 2.4.1.25
   Maltose C12H22O11 + Maltotetraose -> glc-D + Maltopentaose  (cytosol)

29. Maltodextrin glucosidase (maltotetraose)
   H2O + Maltotetraose -> Maltotriose C18H32O16 + glc-D  (cytosol)

30. Amylomaltase (maltotriose), EC 2.4.1.25
   Maltose C12H22O11 + Maltotriose C18H32O16 -> Maltotetraose + glc-D  (cytosol)

31. Maltodextrin glucosidase (maltotriose), EC 3.2.1.20
   H2O + Maltotriose C18H32O16 -> glc-D + Maltose C12H22O11  (cytosol)

32. Maltose O-acetyltransferase, EC 2.3.1.79
   Acetyl-CoA + Maltose C12H22O11 <-> Acetyl-maltose + Coenzyme A  (cytosol)

33. Maltodextrin glucosidase (maltohexaose), EC 3.2.1.20
   H2O + Maltohexaose -> glc-D + Maltopentaose  (cytosol)

34. Alpha-amylase (periplasm)
   1,4-alpha-D-glucan -> Maltohexaose  (periplasm)

35. Arbutin 6-phosphate glucohydrolase, EC 3.2.1.86
   Arbutin 6-phosphate + H2O -> D-Glucose 6-phosphate + Hydroquinone  (cytosol)

36. Acetyl-CoA:acetoacetyl-CoA transferase, EC 2.8.3.8, 2.8.3.9
   Acetoacetate + Acetyl-CoA -> Acetate + Acetoacetyl-CoA  (cytosol)

37. N-acetylmuramate 6-phosphate hydrolase, EC 4.2.1.126
   N-acetylmuramate 6-phosphate + H2O -> lac-D + N-Acetyl-D-glucosamine 6-phosphate  (cytosol)

38. N-acetylglucosamine-6-phosphate deacetylase, EC 3.5.1.25
   N-Acetyl-D-glucosamine 6-phosphate + H2O -> Acetate + D-Glucosamine 6-phosphate  (cytosol)

39. Glucosamine-6-phosphate deaminase, EC 3.5.99.6
   D-Glucosamine 6-phosphate + H2O -> Ammonium + D-Fructose 6-phosphate  (cytosol)

40. N-acetylmannosamine 6-phosphate epimerase, EC 5.1.3.9
   N-Acetyl-D-mannosamine 6-phosphate <-> N-Acetyl-D-glucosamine 6-phosphate  (cytosol)

41. N-Acetylneuraminate lyase, EC 4.1.3.3
   N-Acetylneuraminate -> Pyruvate + N-Acetyl-D-mannosamine  (cytosol)

42. N-acetyl-D-mannosamine kinase, EC 2.7.1.60
   N-Acetyl-D-mannosamine + ATP C10H12N5O13P3 -> ADP C10H12N5O10P2 + H+ + N-Acetyl-D-mannosamine 6-phosphate  (cytosol)

43. 2-dehydro-3-deoxy-6-phosphogalactonate aldolase, EC 4.1.2.21, 4.1.2.55
   2-Dehydro-3-deoxy-D-galactonate 6-phosphate <-> Pyruvate + Glyceraldehyde 3-phosphate  (cytosol)

44. Methylisocitrate lyase, EC 4.1.3.30
   Methylisocitrate <-> Pyruvate + Succinate  (cytosol)

45. Alcohol dehydrogenase (glycerol), EC 1.1.1.21, 1.1.1.72
   D-Glyceraldehyde + H+ + Nicotinamide adenine dinucleotide - reduced <-> Nicotinamide adenine dinucleotide + Glycerol  (cytosol)

46. Glycerol dehydrogenase, EC 1.1.1.6
   Glycerol + Nicotinamide adenine dinucleotide -> H+ + Dihydroxyacetone + Nicotinamide adenine dinucleotide - reduced  (cytosol)

47. Glycerol kinase, EC 2.7.1.30
   ATP C10H12N5O13P3 + Glycerol -> ADP C10H12N5O10P2 + H+ + Glycerol 3-phosphate  (cytosol)

48. Glycerol-3-phosphatase, EC 3.1.3.2, 3.1.3.21
   Glycerol 3-phosphate + H2O -> Phosphate + Glycerol  (cytosol)

49. Aldehyde dehydrogenase (phenylacetaldehyde, NAD), EC 1.2.1.39, 1.2.1.5
   H2O + Nicotinamide adenine dinucleotide + Phenylacetaldehyde <-> 2 H+ + Phenylacetic acid + Nicotinamide adenine dinucleotide - reduced  (cytosol)

50. Phenylacetate-CoA ligase, EC 6.2.1.30
   ATP C10H12N5O13P3 + Coenzyme A + Phenylacetic acid -> Diphosphate + AMP C10H12N5O7P + Phenylacetyl-CoA  (cytosol)

51. Aldehyde dehydrogenase (propanal, NADP)
   H2O + Nicotinamide adenine dinucleotide phosphate + Propanal -> 2 H+ + Nicotinamide adenine dinucleotide phosphate - reduced + Propionate (n-C3:0)  (cytosol)

52. Acetate-CoA ligase (ADP-forming), EC 6.2.1.13
   ATP C10H12N5O13P3 + Coenzyme A + Propionate (n-C3:0) -> ADP C10H12N5O10P2 + Propanoyl-CoA + Phosphate  (cytosol)

53. 2-methylcitrate synthase, EC 2.3.3.5
   H2O + Oxaloacetate + Propanoyl-CoA -> H+ + 2-Methylcitrate + Coenzyme A  (cytosol)

54. 2-methylcitrate dehydratase, EC 4.2.1.79
   2-Methylcitrate -> H2O + Cis-2-Methylaconitate  (cytosol)

55. 2-methylisocitrate dehydratase, EC 4.2.1.99
   Cis-2-Methylaconitate + H2O <-> Methylisocitrate  (cytosol)

56. Phosphate acetyltransferase, EC 2.3.1.222, 2.3.1.8
   Phosphate + Propanoyl-CoA -> Propanoyl phosphate + Coenzyme A  (cytosol)

57. Aldehyde dehydrogenase (butanal, NAD)
   Butanal C4H8O + H2O + Nicotinamide adenine dinucleotide -> Butyrate (n-C4:0) + 2 H+ + Nicotinamide adenine dinucleotide - reduced  (cytosol)

58. Acetyl-CoA:butyrate-CoA transferase, EC 2.8.3.8
   Acetyl-CoA + Butyrate (n-C4:0) -> Acetate + Butanoyl-CoA  (cytosol)

59. Allose kinase, EC 2.7.1.55
   all-D + ATP C10H12N5O13P3 -> ADP C10H12N5O10P2 + H+ + D-Allose 6-phosphate  (cytosol)

60. Allose 6-phosphate isomerase, EC 5.3.1.6
   D-Allose 6-phosphate <-> Allulose 6-phosphate  (cytosol)

61. Allantoate amidohydrolase, EC 3.5.3.9
   Allantoate + 2 H+ + 2 H2O -> (-)-Ureidoglycolate + CO2 + 2 Ammonium  (cytosol)

62. Ureidoglycolate dehydrogenase, EC 1.1.1.154, 1.1.1.350
   Nicotinamide adenine dinucleotide + (-)-Ureidoglycolate -> H+ + Oxalureate + Nicotinamide adenine dinucleotide - reduced  (cytosol)

63. Altronate hydrolase, EC 4.2.1.7
   D-Altronate -> 2-Dehydro-3-deoxy-D-gluconate + H2O  (cytosol)

64. L-arabinose isomerase, EC 5.3.1.4, 5.3.1.5
   arab-L <-> rbl-L  (cytosol)

65. L-ribulokinase (L-ribulose), EC 2.7.1.16
   ATP C10H12N5O13P3 + rbl-L -> ADP C10H12N5O10P2 + H+ + ru5p-L  (cytosol)

66. L-ascorbate 6-phosphate lactonase, EC 3.1.1, 3.1.1.-
   L-ascorbate-6-phosphate + H2O -> H+ + 3-keto-L-gulonate-6-phosphate  (cytosol)

67. Cinnamate dioxygenase, EC 1.14.12.19
   Trans-Cinnamate + H+ + Nicotinamide adenine dinucleotide - reduced + O2 -> Nicotinamide adenine dinucleotide + Cis-3-(3-carboxyethenyl)-3,5-cyclohexadiene-1,2-diol  (cytosol)

68. Cytidine hydrolase, EC 3.2.2.3, 3.2.2.8
   Cytidine + H2O -> Cytosine + rib-D  (cytosol)

69. Ribokinase, EC 2.7.1.15
   ATP C10H12N5O13P3 + rib-D -> ADP C10H12N5O10P2 + H+ + Alpha-D-Ribose 5-phosphate  (cytosol)

70. Phosphopentomutase, EC 5.4.2, 5.4.2.2, 5.4.2.7
   Alpha-D-Ribose 1-phosphate <-> Alpha-D-Ribose 5-phosphate  (cytosol)

71. Ribose 5-phosphate phosphatase
   H2O + Alpha-D-Ribose 5-phosphate -> rib-D + Phosphate  (cytosol)

72. Diacetylchitobiose-6-phosphate hydrolase
   Diacetylchitobiose-6-phosphate + H2O -> N-Acetyl-D-glucosamine + N-Acetyl-D-glucosamine 6-phosphate  (cytosol)

73. 2-dehydro-3-deoxygalactonokinase, EC 2.7.1.178, 2.7.1.58
   2-Dehydro-3-deoxy-D-galactonate + ATP C10H12N5O13P3 -> ADP C10H12N5O10P2 + H+ + 2-Dehydro-3-deoxy-D-galactonate 6-phosphate  (cytosol)

74. 2,3-dehydroadipyl-CoA hydratase, EC 4.2.1.17
   2,3-dehydroadipyl-CoA + H2O <-> (3S)-3-Hydroxyadipyl-CoA  (cytosol)

75. 3-hydroxyadipyl-CoA dehydrogenase (NAD+), EC 1.1.1.157, 1.1.1.35
   (3S)-3-Hydroxyadipyl-CoA + Nicotinamide adenine dinucleotide <-> H+ + 3-Oxoadipyl-CoA + Nicotinamide adenine dinucleotide - reduced  (cytosol)

76. Dihydropteridine reductase (NADH), EC 1.5.1.34
   6,7-Dihydropteridine + 3 H+ + Nicotinamide adenine dinucleotide - reduced <-> 5,6,7,8-tetrahydropteridine + Nicotinamide adenine dinucleotide  (cytosol)

77. 2,5-diketo-D-gluconate reductase
   2,5-diketo-D-gluconate + H+ + Nicotinamide adenine dinucleotide phosphate - reduced -> Nicotinamide adenine dinucleotide phosphate + 2-Dehydro-L-gulonate  (cytosol)

78. 2-Dehydro-L-gulonate reductase to gluconate (NADH)
   2-Dehydro-L-gulonate + H+ + Nicotinamide adenine dinucleotide - reduced -> D-Gluconate + Nicotinamide adenine dinucleotide  (cytosol)

79. 5-dehydro-D-gluconate reductase, EC 1.1.1, 1.1.1.69
   5-Dehydro-D-gluconate + H+ + Nicotinamide adenine dinucleotide phosphate - reduced <-> Nicotinamide adenine dinucleotide phosphate + D-Gluconate  (cytosol)

80. Gluconokinase, EC 2.7.1.12
   ATP C10H12N5O13P3 + D-Gluconate -> ADP C10H12N5O10P2 + H+ + 6-Phospho-D-gluconate  (cytosol)

81. 2-Dehydro-L-gulonate reductase to gluconate (NADPH)
   2-Dehydro-L-gulonate + H+ + Nicotinamide adenine dinucleotide phosphate - reduced -> Nicotinamide adenine dinucleotide phosphate + D-Gluconate  (cytosol)

82. 2-dehydro-L-gulonate reductase (NADPH)
   2-Dehydro-L-gulonate + H+ + Nicotinamide adenine dinucleotide phosphate - reduced -> Nicotinamide adenine dinucleotide phosphate + idon-L  (cytosol)

83. L-idonate 5-dehydrogenase, EC 1.1.1.264, 1.1.1.366
   5-Dehydro-D-gluconate + H+ + Nicotinamide adenine dinucleotide - reduced <-> idon-L + Nicotinamide adenine dinucleotide  (cytosol)

84. 2,5-diketo-D-gluconate reductase (NADH)
   2,5-diketo-D-gluconate + H+ + Nicotinamide adenine dinucleotide - reduced -> 5-Dehydro-D-gluconate + Nicotinamide adenine dinucleotide  (cytosol)

85. L-indonate 5-dehydrogenase (NADP), EC 1.1.1.264
   5-Dehydro-D-gluconate + H+ + Nicotinamide adenine dinucleotide phosphate - reduced -> Nicotinamide adenine dinucleotide phosphate + idon-L  (cytosol)

86. 2,5-diketo-D-gluconate reductase (NADPH), EC 1.1.1, 1.1.1.215
   2,5-diketo-D-gluconate + H+ + Nicotinamide adenine dinucleotide phosphate - reduced -> 5-Dehydro-D-gluconate + Nicotinamide adenine dinucleotide phosphate  (cytosol)

87. D(-)-tartrate dehydratase, EC 4.2.1.81
   tartr-D -> H2O + Oxaloacetate  (cytosol)

88. L-fuculokinase, EC 2.7.1.51
   ATP C10H12N5O13P3 + fcl-L -> ADP C10H12N5O10P2 + H+ + L-Fuculose 1-phosphate  (cytosol)

89. L-fuculose 1-phosphate aldolase, EC 4.1.2.17
   L-Fuculose 1-phosphate <-> lald-L + Dihydroxyacetone phosphate  (cytosol)

90. Rhamnulose-1-phosphate aldolase, EC 4.1.2.19
   L-Rhamnulose 1-phosphate <-> lald-L + Dihydroxyacetone phosphate  (cytosol)

91. Lactaldehyde dehydrogenase, EC 1.2.1.22
   H2O + lald-L + Nicotinamide adenine dinucleotide -> 2 H+ + lac-L + Nicotinamide adenine dinucleotide - reduced  (cytosol)

92. Lacaldehyde reductase (S-propane-1,2-diol forming), EC 1.1.1.77
   H+ + lald-L + Nicotinamide adenine dinucleotide - reduced <-> (S)-Propane-1,2-diol + Nicotinamide adenine dinucleotide  (cytosol)

93. Beta-fructofuranosidase, EC 3.2.1.26
   H2O + Sucrose 6-phosphate -> D-Glucose 6-phosphate + D-Fructose  (cytosol)

94. Fructose-1-phosphate kinase, EC 2.7.1.56
   ATP C10H12N5O13P3 + D-Fructose 1-phosphate -> ADP C10H12N5O10P2 + H+ + D-Fructose 1,6-bisphosphate  (cytosol)

95. D-galactose 1-phosphatase, EC 3.1.3.94
   Alpha-D-Galactose 1-phosphate + H2O -> Phosphate + D-Galactose  (periplasm)

96. Galactarate dehydratase, EC 4.2.1.42
   galct-D -> H2O + 5-Dehydro-4-deoxy-D-glucarate  (cytosol)

97. 5-dehydro-4-deoxyglucarate aldolase, EC 4.1.2.20
   5-Dehydro-4-deoxy-D-glucarate -> Pyruvate + 2-Hydroxy-3-oxopropanoate  (cytosol)

98. Hydroxypyruvate isomerase, EC 5.3.1.22
   Hydroxypyruvate <-> 2-Hydroxy-3-oxopropanoate  (cytosol)

99. Tartronate semialdehyde reductase, EC 1.1.1, 1.1.1.60
   2-Hydroxy-3-oxopropanoate + H+ + Nicotinamide adenine dinucleotide - reduced <-> Nicotinamide adenine dinucleotide + (R)-Glycerate  (cytosol)

100. L-galactonate oxidoreductase, EC 1.1.1.
   galctn-L + Nicotinamide adenine dinucleotide -> H+ + D-Tagaturonate + Nicotinamide adenine dinucleotide - reduced  (cytosol)

101. Glucuronate isomerase (D-galacturonate), EC 5.3.1.12
   D-Galacturonate <-> D-Tagaturonate  (cytosol)

102. Tagaturonate reductase, EC 1.1.1.58
   D-Altronate + Nicotinamide adenine dinucleotide <-> H+ + D-Tagaturonate + Nicotinamide adenine dinucleotide - reduced  (cytosol)

103. Aldose-1-epimerase, EC 5.1.3.3
   gal-bD -> D-Galactose  (periplasm)

104. A-galactosidase (melibiose), EC 3.2.1.22
   H2O + Melibiose C12H22O11 -> D-Galactose + glc-D  (cytosol)

105. Galactokinase, EC 2.7.1.6
   ATP C10H12N5O13P3 + D-Galactose <-> ADP C10H12N5O10P2 + H+ + Alpha-D-Galactose 1-phosphate  (cytosol)

106. Gamma-glutamyl-gamma aminobutyric acid dehydrogenase, EC 1.2.1.-
   Gamma-glutamyl-gamma-butyraldehyde + H2O + Nicotinamide adenine dinucleotide phosphate <-> 2 H+ + Nicotinamide adenine dinucleotide phosphate - reduced + Gamma-glutamyl-gamma aminobutyric acid  (cytosol)

107. Gamma-glutamyl-gamma-aminobutyric acid hydrolase, EC 3.5.1.94
   Gamma-glutamyl-gamma aminobutyric acid + H2O -> glu-L + 4-Aminobutanoate  (cytosol)

108. Gamma glutamyl putrescine synthase, EC 6.3.1.11
   ATP C10H12N5O13P3 + glu-L + Putrescine -> ADP C10H12N5O10P2 + H+ + Gamma-glutamyl-putrescine + Phosphate  (cytosol)

109. Glucarate dehydratase, EC 4.2.1.40
   D-Glucarate -> H2O + 5-Dehydro-4-deoxy-D-glucarate  (cytosol)

110. Galactitol-1-phosphate dehydrogenase, EC 1.1.1.251, 1.1.1.
   Galactitol 1-phosphate + Nicotinamide adenine dinucleotide <-> H+ + tag6p-D + Nicotinamide adenine dinucleotide - reduced  (cytosol)

111. Phosphofructokinase, EC 2.7.1.11, 2.7.1.144, 2.7.1.56
   ATP C10H12N5O13P3 + tag6p-D -> tagdp-D + ADP C10H12N5O10P2 + H+  (cytosol)

112. Glucuronate isomerase (D-glucuronate), EC 5.3.1.12
   D-Glucuronate <-> D-Fructuronate  (cytosol)

113. 4-hydroxy-2-oxopentanoate aldolase, EC 4.1.2, 4.1.2.n4, 4.1.3.39
   4-Hydroxy-2-oxopentanoate -> Pyruvate + Acetaldehyde  (cytosol)

114. Aldehyde dehydrogenase (acetaldehyde, NAD), EC 1.2.1.3, 1.2.1.5
   Acetaldehyde + H2O + Nicotinamide adenine dinucleotide -> Acetate + 2 H+ + Nicotinamide adenine dinucleotide - reduced  (cytosol)

115. Hydroxypyruvate reductase (NADH), EC 1.1.1.26, 1.1.1.29, 1.1.1.81
   H+ + Hydroxypyruvate + Nicotinamide adenine dinucleotide - reduced -> Nicotinamide adenine dinucleotide + (R)-Glycerate  (cytosol)

116. Hydroxypyruvate reductase (NADPH), EC 1.1.1, 1.1.1.79, 1.1.1.81
   H+ + Hydroxypyruvate + Nicotinamide adenine dinucleotide phosphate - reduced -> Nicotinamide adenine dinucleotide phosphate + (R)-Glycerate  (cytosol)

117. Acetyl-CoA:hexanoate-CoA transferase, EC 2.8.3.8
   Acetyl-CoA + Hexanoate (n-C6:0) -> Acetate + Hexanoyl-CoA (n-C6:0CoA)  (cytosol)

118. B-galactosidase, EC 3.2.1.108, 3.2.1.23
   H2O + Lactose C12H22O11 -> glc-D + D-Galactose  (periplasm)

119. Lyxose isomerase, EC 5.3.1.-
   lyx-L -> xylu-L  (cytosol)

120. Malate decarboxylating oxidoreductase (decarboxylating), EC 1.1.1.83
   mal-D + Nicotinamide adenine dinucleotide -> Pyruvate + CO2 + Nicotinamide adenine dinucleotide - reduced  (cytosol)

121. 2-O-alpha-mannosyl-6-phosphate-D-glycerate hydrolase, EC 3.2.1.170
   H2O + 2(alpha-D-Mannosyl-6-phosphate)-D-glycerate -> D-Mannose 6-phosphate + (R)-Glycerate  (cytosol)

122. Mannose 6-phosphate phosphatase
   H2O + D-Mannose 6-phosphate -> Phosphate + D-Mannose  (cytosol)

123. Phosphomannomutase, EC 5.4.2.8
   D-Mannose 1-phosphate <-> D-Mannose 6-phosphate  (cytosol)

124. Methylmalonyl-CoA mutase
   Succinyl-CoA -> (S)-Methylmalonyl-CoA  (cytosol)

125. Methylmalonyl-CoA decarboxylase, EC 4.1.1.41, 4.1.1.9
   H+ + (S)-Methylmalonyl-CoA -> CO2 + Propanoyl-CoA  (cytosol)

126. 2-Oxobutanoate formate lyase, EC 2.3.1, 2.3.1.54
   2-Oxobutanoate + Coenzyme A -> Propanoyl-CoA + Formate  (cytosol)

127. Formyl-CoA Transferase, EC 2.8.3.16
   Formyl-CoA(4-) + Oxalate <-> Formate + Oxalyl-CoA  (cytosol)

128. Oxalyl-CoA decarboxylase, EC 4.1.1.8
   H+ + Oxalyl-CoA -> CO2 + Formyl-CoA(4-)  (cytosol)

129. Phosphoglycolate phosphatase, EC 3.1.3.18
   2-Phosphoglycolate + H2O -> Phosphate + Glycolate C2H3O3  (cytosol)

130. Glycolate oxidase
   Glycolate C2H3O3 + Ubiquinone-8 -> Glyoxylate + Ubiquinol-8  (cytosol)

131. Glycolate oxidase
   Glycolate C2H3O3 + Menaquinone 8 -> Menaquinol 8 + Glyoxylate  (cytosol)

132. Glycolate oxidase
   2-Demethylmenaquinone 8 + Glycolate C2H3O3 -> 2-Demethylmenaquinol 8 + Glyoxylate  (cytosol)

133. Phytase (periplasm)
   6 H2O + Myo-Inositol hexakisphosphate -> 6 Phosphate + Myo-Inositol  (periplasm)

134. Phosphopentomutase 2 (deoxyribose), EC 5.4.2.7
   2-Deoxy-D-ribose 1-phosphate <-> 2-Deoxy-D-ribose 5-phosphate  (cytosol)

135. Deoxyribose-phosphate aldolase, EC 4.1.2.4
   2-Deoxy-D-ribose 5-phosphate -> Acetaldehyde + Glyceraldehyde 3-phosphate  (cytosol)

136. Phenylpropanoate Dioxygenase, EC 1.14.12.19
   H+ + Nicotinamide adenine dinucleotide - reduced + O2 + Phenylpropanoate -> Cis-3-(3-carboxyethyl)-3,5-cyclohexadiene-1,2-diol + Nicotinamide adenine dinucleotide  (cytosol)

137. 2,3-dihydroxyphenylpropionate dehydrogenase, EC 1.3.1.87
   Cis-3-(3-carboxyethyl)-3,5-cyclohexadiene-1,2-diol + Nicotinamide adenine dinucleotide -> H+ + 3-(2,3-Dihydroxyphenyl)propanoate + Nicotinamide adenine dinucleotide - reduced  (cytosol)

138. 2,3-dihydroxypheylpropionate 1,2-dioxygenase, EC 1.13.11.16
   3-(2,3-Dihydroxyphenyl)propanoate + O2 -> 2-Hydroxy-6-oxonona-2,4-diene-1,9-dioate + H+  (cytosol)

139. 2-hydroxy-6-ketonona-2,4-dienedioic acid hydrolase, EC 3.7.1.14
   H2O + 2-Hydroxy-6-oxonona-2,4-diene-1,9-dioate -> Succinate + H+ + 2-Oxopent-4-enoate  (cytosol)

140. Ribose 1-phosphokinase
   ATP C10H12N5O13P3 + Alpha-D-Ribose 1-phosphate -> ADP C10H12N5O10P2 + H+ + D-Ribose 1,5-bisphosphate  (cytosol)

141. Ribose 5-phosphate phosphatase
   H2O + Alpha-D-Ribose 5-phosphate -> Phosphate + rib-D  (periplasm)

142. Ring 1,2-epoxyphenylacetyl-CoA isomerase (oxepin-CoA forming)
   Ring 1,2-epoxyphenylacetyl-CoA <-> 2-oxepin-2(3H)-ylideneacetyl-CoA  (cytosol)

143. Oxepin-CoA hydrolase/ 3-oxo-5,6-dehydrosuberyl-CoA semialdehyde dehydrogenase (NADP+)
   2-oxepin-2(3H)-ylideneacetyl-CoA + 2 H2O + Nicotinamide adenine dinucleotide phosphate -> 2 H+ + Nicotinamide adenine dinucleotide phosphate - reduced + 3-oxo-5,6-dehydrosuberyl-CoA  (cytosol)

144. L-rhamnose isomerase, EC 5.3.1.14
   L-Rhamnose <-> L-Rhamnulose  (cytosol)

145. Rhamnulokinase, EC 2.7.1.5
   ATP C10H12N5O13P3 + L-Rhamnulose -> ADP C10H12N5O10P2 + H+ + L-Rhamnulose 1-phosphate  (cytosol)

146. L(+)-tartrate dehydratase, EC 4.2.1.32
   tartr-L -> H2O + Oxaloacetate  (cytosol)

147. Taurine dioxygenase, EC 1.14.11.17
   2-Oxoglutarate + O2 + Taurine C2H7NO3S -> Sulfite + CO2 + Succinate + H+ + Aminoacetaldehyde  (cytosol)

148. Alpha,alpha-trehalase (periplasm), EC 3.2.1.28
   H2O + Trehalose -> 2 glc-D  (periplasm)

149. UDP-N-acetyl-D-galactosamine pyrophosphohydrolase (periplasm), EC 3.6.1.45
   H2O + UDP-N-acetyl-D-galactosamine -> UMP C9H11N2O9P + N-Acetyl-D-galactosamine 1-phosphate + 2 H+  (periplasm)

150. N-acetyl-D-galactosamine 1-phosphatase (periplasm), EC 3.1.3.10
   N-Acetyl-D-galactosamine 1-phosphate + H2O -> N-Acetyl-D-galactosamine + Phosphate  (periplasm)

151. UDP-N-acetyl-D-glucosamine pyrophosphohydrolase (periplasm), EC 3.6.1.45
   H2O + UDP-N-acetyl-D-glucosamine -> UMP C9H11N2O9P + N-Acetyl-D-glucosamine 1-phosphate + 2 H+  (periplasm)

152. N-acetyl-D-glucosamine 1-phosphatase (periplasm), EC 3.1.3.10
   N-Acetyl-D-glucosamine 1-phosphate + H2O -> Phosphate + N-Acetyl-D-glucosamine  (periplasm)

153. UDP-D-glucuronate pyrophosphohydrolase (periplasm)
   H2O + UDP-D-glucuronate -> UMP C9H11N2O9P + D-Glucuronate 1-phosphate + 2 H+  (periplasm)

154. Glucuronate 1-phosphate phosphatase (periplasm)
   D-Glucuronate 1-phosphate + H2O -> D-Glucuronate + Phosphate  (periplasm)

155. Uridine hydrolase, EC 3.2.2.3
   H2O + Uridine -> rib-D + Uracil  (cytosol)

156. Xylose isomerase, EC 5.3.1.5
   xyl-D <-> xylu-D  (cytosol)

157. Xylulokinase, EC 2.7.1.17
   ATP C10H12N5O13P3 + xylu-D -> ADP C10H12N5O10P2 + H+ + xu5p-D  (cytosol)